AGORA2 Salmonella enterica subsp enterica serovar Enteritidis str 78 1757: Pentose and glucuronate interconversions
Organism: Salmonella enterica subsp enterica serovar Enteritidis str 78 1757
16 reactions and 19 genes.

- D-ribulose 5-phosphate(2-) <-> D-Arabinose 5-phosphate in the cytosol. arabinose-5-phosphate isomerase (EC 5.3.1.13), encoded by SEEE1757_RS31545.
- D-Altronate -> 2-Dehydro-3-deoxy-D-gluconate + Water in the cytosol. altronate hydrolase (EC 4.2.1.7), encoded by SEEE1757_RS45525.
- 2-Dehydro-3-deoxy-D-gluconate + ATP -> 2-Dehydro-3-deoxy-D-gluconate 6-phosphate + ADP + proton in the cytosol. 2-dehydro-3-deoxygluconokinase (EC 2.7.1.178, 2.7.1.45), encoded by SEEE1757_RS42280.
- L-arabinose <-> L-Ribulose in the cytosol. L-arabinose isomerase (EC 5.3.1.4), encoded by SEEE1757_RS40465.
- D-glucuronate <-> D-Fructuronate in the cytosol. glucuronate isomerase (D-glucuronate) (EC 5.3.1.12), encoded by SEEE1757_RS30105.
- D-Mannonate + Nicotinamide adenine dinucleotide <-> D-Fructuronate + proton + Nicotinamide adenine dinucleotide - reduced in the cytosol. Mannonate oxidoreductase (EC 1.1.1.57), encoded by SEEE1757_RS29845 or SEEE1757_RS36010 or SEEE1757_RS30100.
- D-Galacturonate <-> D-Tagaturonate in the cytosol. glucuronate isomerase (D-galacturonate) (EC 5.3.1.12), encoded by SEEE1757_RS30105.
- 3-keto-L-gulonate-6-phosphate + proton -> Carbon dioxide + L-Xylulose 5-phosphate in the cytosol. 3-keto-L-gulonate 6-phosphate decarboxylase (EC 4.1.1.85), encoded by SEEE1757_RS27635.
- L-Ribulose 5-phosphate <-> L-Xylulose 5-phosphate in the cytosol. L-ribulose-5-phosphate 3-epimerase (EC 5.1.3.22, 5.-.-.-), encoded by 926036.3.214_38.peg or 926036.3.2502_38.peg or 926036.3.3809_38.peg or 926036.3.809_37.peg.
- proton + (R)-lactaldehyde + Nicotinamide adenine dinucleotide phosphate - reduced <-> (R)-propane-1,2-diol + Nicotinamide adenine dinucleotide phosphate in the cytosol. Lacaldehyde reductase (R-propane-1,2-diol forming), NADPH (EC 1.1.1.21), encoded by SEEE1757_RS38315.
- D-Mannonate -> 2-Dehydro-3-deoxy-D-gluconate + Water in the cytosol. D-mannonate hydrolyase (EC 4.2.1.8), encoded by SEEE1757_RS30095.
- L-Ribulose 5-phosphate <-> D-xylulose 5-phosphate(2-) in the cytosol. L-ribulose-phosphate 4-epimerase (EC 5.1.3.4), encoded by SEEE1757_RS40470.
- ATP + L-xylulose <-> ADP + proton + L-Xylulose 1-phosphate in the cytosol. Rhamnulokinase (EC 2.7.1.5), encoded by SEEE1757_RS25025.
- aldehydo-D-xylose <-> D-xylulose in the cytosol. xylose isomerase (EC 5.3.1.5), encoded by SEEE1757_RS42540.
- 3-dehydro-L-gulonate + Nicotinamide adenine dinucleotide phosphate <-> (4R,5S)-4,5,6-trihydroxy-2,3-dioxohexanoate + proton + Nicotinamide adenine dinucleotide phosphate - reduced in the cytosol. 3-Dehydro-L-gulonate:NAD+ 2-oxidoreductase (EC 1.1.1.130), encoded by SEEE1757_RS42575.
- (4R,5S)-4,5,6-trihydroxy-2,3-dioxohexanoate + proton + Nicotinamide adenine dinucleotide - reduced -> 3-dehydro-L-gulonate + Nicotinamide adenine dinucleotide in the cytosol. 2,3 dioxo-L-gulonate reductase (EC 1.1.1.-), encoded by SEEE1757_RS42575.